Amino sugar and nucleotide sugar metabolism in an organism or community that the file does not name
Subsystem of bin28.fa_assembly.RAST.mdl (vicru93/Community-scale-metabolic-modelling-in-AD), a genome-scale metabolic model of an organism or community that the file does not name. It holds 5 reactions and 4 genes.
The model file names no subsystems; reactions are grouped by the subsystem or pathway that their identifiers have in BiGG, VMH, KEGG or MetaCyc, so a group may be only a fragment of its pathway.

- D-Glucosamine1-phosphate ⇌ D-Glucosamine phosphate in the cytosol. D-Glucosamine 1-phosphate 1,6-phosphomutase (EC 5.4.2.10), encoded by bin28.fa_assembly.RAST.CDS.334 and bin28.fa_assembly.RAST.CDS.334_mRNA.
- Acetyl-CoA + D-Glucosamine1-phosphate → N-Acetyl-D-glucosamine1-phosphate + CoA + H+ in the cytosol. Acetyl-CoA:D-glucosamine-1-phosphate N-acetyltransferase (EC 2.3.1.157), no gene assigned.
- UTP + N-Acetyl-D-glucosamine1-phosphate → PPi + UDP-N-acetylglucosamine in the cytosol. UTP:N-acetyl-alpha-D-glucosamine-1-phosphate uridylyltransferase (EC 2.7.7.23), no gene assigned.
- UDP-N-acetylglucosamine + Phosphoenolpyruvate → Phosphate + UDP-N-acetylglucosamine enolpyruvate in the cytosol. Phosphoenolpyruvate:UDP-N-acetyl-D-glucosamine 1-carboxyvinyl-transferase (EC 2.5.1.7), encoded by bin28.fa_assembly.RAST.CDS.658 and bin28.fa_assembly.RAST.CDS.658_mRNA.
- NADPH + H+ + UDP-N-acetylglucosamine enolpyruvate → NADP + UDP-MurNAc in the cytosol. UDP-N-acetylmuramate:NADP+ oxidoreductase (EC 1.1.1.158, 1.3.1.98), no gene assigned.

Genes: bin28.fa_assembly.RAST.CDS.658, bin28.fa_assembly.RAST.CDS.658_mRNA, bin28.fa_assembly.RAST.CDS.334, bin28.fa_assembly.RAST.CDS.334_mRNA